Pentose and glucuronate interconversions in Salmonella enterica subsp enterica serovar Enteritidis str 648903 1 6
Subsystem of AGORA2 Salmonella enterica subsp enterica serovar Enteritidis str 648903 1 6, a genome-scale metabolic model of Salmonella enterica subsp enterica serovar Enteritidis str 648903 1 6, version 2.01. It holds 31 reactions and 54 genes.

- 2-Dehydro-3-deoxy-L-pentonate <=> glycolaldehyde + Pyruvate in the cytosol. 2-dehydro-3-deoxy-D-pentonate aldolase, encoded by WP_001198739.1.
- 2-Dehydro-3-deoxy-D-fuconate <=> (R)-lactaldehyde + Pyruvate in the cytosol. 2-Dehydro-3-deoxy-D-fuconate glycolaldehyde, encoded by WP_001198739.1.
- H+ + (R)-lactaldehyde + NADH <=> (R)-propane-1,2-diol + NAD+ in the cytosol. lacaldehyde reductase (R-propane-1,2-diol forming) (EC 1.1.1.77), encoded by SEEE0316_RS35315 or WP_000013564.1 or WP_000009264.1. MetaNetX MNXR30684.
- H+ + (R)-lactaldehyde + NADPH <=> (R)-propane-1,2-diol + NADP+ in the cytosol. Lacaldehyde reductase (R-propane-1,2-diol forming), NADPH (EC 1.1.1.21), encoded by SEEE0316_RS31840. MetaNetX MNXR15079.
- D-ribulose 5-phosphate(2-) <=> D-Arabinose 5-phosphate in the cytosol. arabinose-5-phosphate isomerase (EC 5.3.1.13), encoded by SEEE0316_RS36970 or SEEE0316_RS35535. MetaNetX MNXR300.
- D-Arabinose + ATP <=> ADP + D-Arabinose 5-phosphate + H+ in the cytosol. ATP:D-arabinose 5-phosphotransferase, encoded by SEEE0316_RS33195. MetaNetX MNXR8073.
- D-Altronate => 2-Dehydro-3-deoxy-D-gluconate + H2O in the cytosol. altronate hydrolase (EC 4.2.1.7), encoded by SEEE0316_RS46190. MetaNetX MNXR686.
- 2-Dehydro-3-deoxy-D-gluconate + ATP => 2-Dehydro-3-deoxy-D-gluconate 6-phosphate + ADP + H+ in the cytosol. 2-dehydro-3-deoxygluconokinase (EC 2.7.1.178, 2.7.1.45), encoded by SEEE0316_RS41605.
- 2-Dehydro-3-deoxy-D-gluconate + NAD+ <=> 2,5-Diketo-3-deoxy-D-gluconate + H+ + NADH in the cytosol. 2-deoxy-D-gluconate 3-dehydrogenase, encoded by WP_000602485.1 or SEEE0316_RS35530.
- L-arabinose <=> L-Ribulose in the cytosol. L-arabinose isomerase (EC 5.3.1.4), encoded by (SEEE0316_RS30675 or WP_000151703.1) or (SEEE0316_RS31570 or WP_001170622.1 or SEEE0316_RS31680 or SEEE0316_RS28080 or SEEE0316_RS42630). MetaNetX MNXR5440.
- 2-Deoxy-D-gluconate + NAD+ <=> 3-Dehydro-2-deoxy-D-gluconate + H+ + NADH in the cytosol. 2-deoxy-D-gluconate 3-dehydrogenase, encoded by SEEE0316_RS35530 or WP_000602485.1.
- D-ribose <=> D-ribulose in the cytosol. D ribose aldose ketose isomerase, encoded by SEEE0316_RS39205. MetaNetX MNXR71594.
- L-Galactono-1,4-lactone + O2 <=> L-ascorbate + Hydrogen peroxide + H+ in the cytosol. L-Galactono-1,4-lactone:oxygen 3-oxidoreductase, encoded by WP_000853982.1.
- D-gluconate + NAD+ <=> 5-Dehydro-D-gluconate + H+ + NADH in the cytosol. D-Gluconate:NAD+ 5-oxidoreductase, encoded by WP_000125686.1 or WP_000998685.1.
- gamma-D-Galactonolactone + H2O <=> D-Galactonate + H+ in the cytosol. D-Galactono-1,4-lactone hydroxyacylhydrolase, encoded by WP_000560527.1.
- ATP + D-Galacturonate <=> ADP + D-Galacturonate 1-phosphate in the cytosol. ATP:D-galacturonate 1-phosphotransferase, encoded by WP_000132082.1.
- D-glucuronate <=> D-Fructuronate in the cytosol. glucuronate isomerase (D-glucuronate) (EC 5.3.1.12), encoded by SEEE0316_RS36115 or WP_000190182.1. MetaNetX MNXR2849.
- D-Mannonate + NAD+ <=> D-Fructuronate + H+ + NADH in the cytosol. Mannonate oxidoreductase (EC 1.1.1.57), encoded by (WP_001181268.1 or SEEE0316_RS36110 or SEEE0316_RS25015) or WP_000437138.1. MetaNetX MNXR3421.
- D-Galacturonate <=> D-Tagaturonate in the cytosol. glucuronate isomerase (D-galacturonate) (EC 5.3.1.12), encoded by SEEE0316_RS36115 or WP_000190182.1. MetaNetX MNXR84894.
- 3-keto-L-gulonate-6-phosphate + H+ => CO2 + L-Xylulose 5-phosphate in the cytosol. 3-keto-L-gulonate 6-phosphate decarboxylase (EC 4.1.1.85), encoded by SEEE0316_RS42115. MetaNetX MNXR3177.
- L-Ribulose 5-phosphate <=> L-Xylulose 5-phosphate in the cytosol. L-ribulose-5-phosphate 3-epimerase (EC 5.1.3.22, 5.-.-.-), encoded by 984226.3.3533_38.peg or 984226.3.3776_37.peg or 984226.3.715_38.peg. MetaNetX MNXR5347.
- D-Mannonate => 2-Dehydro-3-deoxy-D-gluconate + H2O in the cytosol. D-mannonate hydrolyase (EC 4.2.1.8), encoded by WP_000815479.1 or SEEE0316_RS36105. MetaNetX MNXR3617.
- ATP + D-ribulose 5-phosphate(2-) <=> ADP + H+ + D-Ribulose 1,5-bisphosphate in the cytosol. ATP:D-ribulose-5-phosphate 1-phosphotransferase (EC 2.7.1.19), encoded by WP_001274690.1 or SEEE0316_RS34320. MetaNetX MNXR8268.
- L-Ribulose 5-phosphate <=> D-xylulose 5-phosphate(2-) in the cytosol. L-ribulose-phosphate 4-epimerase (EC 5.1.3.4), encoded by SEEE0316_RS30680 or WP_001170769.1 or WP_000893174.1 or WP_000888705.1. MetaNetX MNXR4588.
- ATP + L-xylulose <=> ADP + H+ + L-Xylulose 1-phosphate in the cytosol. Rhamnulokinase (EC 2.7.1.5), encoded by WP_000143967.1 or SEEE0316_RS28200. MetaNetX MNXR73818.
- Undecaprenyl phosphate + UDP-D-galactose(2-) <=> alpha-D-Galactosyl-diphosphoundecaprenol + UMP in the cytosol. UDP galactose:undecaprenyl-phosphate galactose phosphotransferase, encoded by SEEE0316_RS31690 or WP_000368707.1.
- UDPglucose <=> H2O + UDP-4-dehydro-6-deoxy-D-glucose in the cytosol. UDP-glucose 4,6-hydro-lyase (UDP-4-dehydro-6-deoxy-D-glucose-forming), encoded by SEEE0316_RS36105 or WP_000815479.1.
- H2O + 2 NAD+ + UDPglucose <=> 3 H+ + 2 NADH + UDP-D-glucuronate in the cytosol. UDPglucoseNAD+ oxidoreductase (EC 1.1.1.22), encoded by SEEE0316_RS31700 or WP_000704825.1. MetaNetX MNXR70030.
- aldehydo-D-xylose <=> D-xylulose in the cytosol. xylose isomerase (EC 5.3.1.5), encoded by (WP_001149563.1 or SEEE0316_RS41860) or (WP_000790036.1 or SEEE0316_RS29300). MetaNetX MNXR93714.
- 3-dehydro-L-gulonate + NADP+ <=> (4R,5S)-4,5,6-trihydroxy-2,3-dioxohexanoate + H+ + NADPH in the cytosol. 3-Dehydro-L-gulonate:NAD+ 2-oxidoreductase (EC 1.1.1.130), encoded by SEEE0316_RS41895 or SEEE0316_RS41895. MetaNetX MNXR5409.
- (4R,5S)-4,5,6-trihydroxy-2,3-dioxohexanoate + H+ + NADH => 3-dehydro-L-gulonate + NAD+ in the cytosol. 2,3 dioxo-L-gulonate reductase (EC 1.1.1.-), encoded by SEEE0316_RS41895 or SEEE0316_RS41895. MetaNetX MNXR1722.